# Steroid biosynthesis - Mycobacterium sp. VKM Ac-1817D
KEGG pathway myv00100
Organism: Mycobacterium sp. VKM Ac-1817D (Prokaryotes > Bacteria > Actinomycetota > Mycobacterium)
The steps and any description are KEGG's general ones. This genome's genes are matched to them by orthology.
Class: Metabolism > Lipid metabolism

## Reactions
  Obtusifoliol => 4alpha-Methyl-5alpha-ergosta-8,14,24(28)-trien-3beta-ol. Obtusifoliol + 3 [Reduced NADPH---hemoprotein reductase] + 3 Oxygen <=> 4alpha-Methyl-5alpha-ergosta-8,14,24(28)-trien-3beta-ol + Formate + 3 [Oxidized NADPH---hemoprotein reductase] + 4 H2O (R05731, EC 1.14.14.154). Catalysed by sterol 14alpha-demethylase: G155_05100.
  Lanosterol => 4,4-Dimethyl-5alpha-cholesta-8,14,24-trien-3beta-ol. Lanosterol + 3 [Reduced NADPH---hemoprotein reductase] + 3 Oxygen <=> 4,4-Dimethyl-5alpha-cholesta-8,14,24-trien-3beta-ol + Formate + 3 [Oxidized NADPH---hemoprotein reductase] + 4 H2O (R05640, EC 1.14.14.154). Catalysed by sterol 14alpha-demethylase: G155_05100.
  Lanosterol => 4,4-Dimethyl-5alpha-cholesta-8,14,24-trien-3beta-ol. Lanosterol + 6 Reduced ferredoxin + 6 H+ + 3 Oxygen <=> 4,4-Dimethyl-5alpha-cholesta-8,14,24-trien-3beta-ol + Formate + 6 Oxidized ferredoxin + 4 H2O (R12323, EC 1.14.15.36). Catalysed by sterol 14alpha-demethylase: G155_05100.

## Compounds on the reference map, across all species
Cholesterol; trans,trans-Farnesyl diphosphate; Squalene; (S)-2,3-Epoxysqualene; 7-Dehydrocholesterol; Lathosterol; Calcidiol; Calcitriol; Ergosterol; Lanosterol; beta-Sitosterol; Campesterol; Desmosterol; Cycloartenol; Obtusifoliol; Cycloeucalenol; Cholesterol ester; Presqualene diphosphate; 5alpha-Cholest-8-en-3beta-ol; Fecosterol; 4alpha-Methylzymosterol; 7-Dehydrodesmosterol; 14-Demethyllanosterol; 24,25-Dihydrolanosterol; Zymosterol; 5alpha-Cholesta-7,24-dien-3beta-ol; Ergosta-5,7,22,24(28)-tetraen-3beta-ol; Vitamin D2; Stigmasterol; Vitamin D3; Secalciferol; Brassicasterol; Isofucosterol; 24-Methylidenecycloartanol; 4,4-Dimethyl-5alpha-cholesta-8,14,24-trien-3beta-ol; 4alpha-Methyl-5alpha-ergosta-8,14,24(28)-trien-3beta-ol; 24-Methylenelophenol; 24-Ethylidenelophenol; 4alpha-Methylfecosterol; Episterol; 5-Dehydroepisterol; 24-Methylenecholesterol; Delta7-Avenasterol; 5-Dehydroavenasterol; 4alpha-Methylzymosterol-4-carboxylate; 3-Keto-4-methylzymosterol; 4,4-Dimethyl-5alpha-cholesta-8-en-3beta-ol; Calcitetrol; 24-epi-Campesterol; 4alpha-Carboxy-5alpha-cholesta-8,24-dien-3beta-ol; 3beta-Hydroxy-4beta,14alpha-dimethyl-9beta,19-cyclo-5alpha-ergost-24(24(1))-en-4alpha-carboxylate; 3beta-Hydroxyergosta-7,24(24(1))-dien-4alpha-carboxylate; 4alpha-Carboxy-stigmasta-7,24(24(1))-dien-3beta-ol; Cycloeucalenone; Episterone; Avenastenone; Zymosterone

## Related pathways
  Terpenoid backbone biosynthesis; Steroid degradation
